SRR9205885.asm1 (Gibbons-Lab/2021_microbiome_course_data): Galactose metabolism
Organism: an organism or community that the file does not name
5 reactions and 4 genes.
The model file names no subsystems; reactions are grouped by the subsystem or pathway that their identifiers have in BiGG, VMH, KEGG or MetaCyc, so a group may be only a fragment of its pathway.

- D-Galactose 6-phosphate ⇌ D-Tagatose 6-phosphate in the cytosol. Galactose-6-phosphate isomerase, no gene assigned.
- CTP + D-Tagatose 6-phosphate → CDP + H+ + D-Tagatose 1,6-biphosphate in the cytosol. CT6PT, encoded by k141_21_128.
- D-Tagatose 6-phosphate + UTP → H+ + D-Tagatose 1,6-biphosphate + UDP in the cytosol. UT6PT, encoded by k141_21_128.
- Beta D-Galactose → D-Galactose in the cytosol. Aldose 1-epimerase (galactose) (EC 5.1.3.3), encoded by k141_14_71 or k141_8_26.
- H2O + Raffinose → D-Galactose + Sucrose in the cytosol. Raffinose galactohydrolase (EC 3.2.1.22), encoded by k141_64_40.

Genes: k141_21_128, k141_14_71, k141_8_26, k141_64_40